One subsystem of iPneu (maureencarey/paradigm), a genome-scale metabolic model of an organism or community that the file does not name: 3 reactions and 1 gene.
The model file names no subsystems; reactions are grouped by the subsystem or pathway that their identifiers have in BiGG, VMH, KEGG or MetaCyc, so a group may be only a fragment of its pathway.

- ATP + L-Glutamate + Ammonium -> ADP + L-Glutamine + H+ + Phosphate in the cytoplasm. Glutamine synthetase (EC 6.3.1.2), no gene assigned.
- UDP-N-acetyl-D-galactosamine -> Chitin monomer + H+ + UDP in the cytoplasm. Chitin synthase, no gene assigned.
- L-Glutamate + H2O + NADP+ -> 2-Oxoglutarate + H+ + NADPH + Ammonium in the cytoplasm. Glutamate dehydrogenase (NADP) (EC 1.4.1.4, 1.4.1.3, 1.4.1.13), encoded by M153_39420002.

Subsystem: Glutamate metabolism